(5Z)-dodecenoate biosynthesis II in an organism or community that the file does not name
Subsystem of LF82 (PaulineGHG/aucomana), a genome-scale metabolic model of an organism or community that the file does not name. It holds 5 reactions and 7 genes.

- a (2E)-dec-2-enoyl-[acp] <-> a (3Z)-dec-3-enoyl-[acp] in the cytosol. FabM, encoded by LF82_0604.
- a (3Z)-dec-3-enoyl-[acp] + a malonyl-[acp] + H+ -> a (5Z)-3-oxododec-5-enoyl-[acp] + a soluble [acyl-carrier protein] + CO2 in the cytosol. RXN0-2141, encoded by (LF82_0607) or (LF82_0609) or (LF82_0605).
- a (5Z)-3-oxododec-5-enoyl-[acp] + NADPH + H+ -> a (3R,5Z)-3-hydroxydodec-5-enoyl-[acp] + NADP+ in the cytosol. RXN0-2142, encoded by LF82_0608.
- a (3R,5Z)-3-hydroxydodec-5-enoyl-[acp] -> H2O + a (2E,5Z)-dodeca-3,5-dienoyl-[acp] in the cytosol. RXN0-2144, encoded by (LF82_0604) or (LF82_0612).
- NADH + a (2E,5Z)-dodeca-3,5-dienoyl-[acp] + H+ -> a (5Z)-dodec-5-enoyl-[acp] + NAD+ in the cytosol. RXN0-2145, encoded by LF82_0610.